A KEGG organism pathway
Organism: Heterocephalus glaber (naked mole-rat) (Eukaryotes > Animals > Mammals > Rodents)
Projected from a reference pathway through KEGG orthologs, so not all of it need apply to this organism.

## Reaction sequence 1
Step 1: UDP-N-acetyl-alpha-D-glucosamine => N-Acetyl-D-mannosamine. UDP-N-acetyl-alpha-D-glucosamine + H2O <=> N-Acetyl-D-mannosamine + UDP (R00414, EC 3.2.1.183). Catalysed by bifunctional UDP-N-acetylglucosamine 2-epimerase / N-acetylmannosamine kinase: Gne (101705910).
Step 2: N-Acetyl-D-mannosamine => N-Acetyl-D-mannosamine 6-phosphate. ATP + N-Acetyl-D-mannosamine <=> ADP + N-Acetyl-D-mannosamine 6-phosphate (R02705, EC 2.7.1.60). Catalysed by bifunctional UDP-N-acetylglucosamine 2-epimerase / N-acetylmannosamine kinase: Gne.
Step 3: N-Acetyl-D-mannosamine 6-phosphate => N-Acetylneuraminate 9-phosphate. N-Acetylneuraminate 9-phosphate + Orthophosphate <=> N-Acetyl-D-mannosamine 6-phosphate + Phosphoenolpyruvate + H2O (R04435, EC 2.5.1.56, 2.5.1.57). Catalysed by sialic acid synthase: Nans (101721582).
Step 4: N-Acetylneuraminate 9-phosphate => N-Acetylneuraminate. N-Acetylneuraminate 9-phosphate + H2O <=> N-Acetylneuraminate + Orthophosphate (R01805, EC 3.1.3.29). Catalysed by N-acylneuraminate-9-phosphatase: Nanp (101714663).
Step 5: N-Acetylneuraminate <=> CMP-N-acetylneuraminate. CTP + N-Acetylneuraminate <=> Diphosphate + CMP-N-acetylneuraminate (R01117, EC 2.7.7.43). Catalysed by N-acylneuraminate/3-deoxy-D-glycero-D-galacto-nononate cytidylyltransferase: Cmas (101697716).
Step 6: CMP-N-acetylneuraminate <=> CMP-N-glycoloylneuraminate. CMP-N-acetylneuraminate + 2 Ferrocytochrome b5 + Oxygen + 2 H+ <=> CMP-N-glycoloylneuraminate + 2 Ferricytochrome b5 + H2O (R01115, EC 1.14.18.2). Catalysed by CMP-N-acetylneuraminate monooxygenase: LOC101718101 (101718101).

## Reaction sequence 2
Step 1: D-Fructose 6-phosphate => D-Glucosamine 6-phosphate. L-Glutamine + D-Fructose 6-phosphate <=> L-Glutamate + D-Glucosamine 6-phosphate (R00768, EC 2.6.1.16). Catalysed by glutamine---fructose-6-phosphate transaminase (isomerizing): Gfpt1 (101700913), Gfpt2 (101710677).
Step 2: D-Glucosamine 6-phosphate => N-Acetyl-D-glucosamine 6-phosphate. Acetyl-CoA + D-Glucosamine 6-phosphate <=> CoA + N-Acetyl-D-glucosamine 6-phosphate (R02058, EC 2.3.1.4). Catalysed by glucosamine-phosphate N-acetyltransferase: Gnpnat1 (101715482).
Step 3: N-Acetyl-D-glucosamine 6-phosphate <=> N-Acetyl-alpha-D-glucosamine 1-phosphate (R08193, EC 5.4.2.3). Catalysed by phosphoacetylglucosamine mutase: Pgm3 (101717718).
Step 4: N-Acetyl-alpha-D-glucosamine 1-phosphate => UDP-N-acetyl-alpha-D-glucosamine. UTP + N-Acetyl-alpha-D-glucosamine 1-phosphate <=> Diphosphate + UDP-N-acetyl-alpha-D-glucosamine (R00416, EC 2.7.7.23). Catalysed by UDP-N-acetylglucosamine/UDP-N-acetylgalactosamine diphosphorylase: Uap1 (101710542), Uap1l1 (101725267).

## Reaction sequence 3
Step 1: alpha-D-Glucose => alpha-D-Glucose 6-phosphate. ATP + alpha-D-Glucose <=> ADP + alpha-D-Glucose 6-phosphate (R01786, EC 2.7.1.1, 2.7.1.2). Catalysed by hexokinase: Hk3 (101706410), Hkdc1 (101708521), Hk1 (101709130), Hk2 (101722401); glucokinase: Gck (101721664).
Step 2: alpha-D-Glucose 6-phosphate => D-Glucose 1-phosphate. D-Glucose 1-phosphate <=> alpha-D-Glucose 6-phosphate (R00959, EC 5.4.2.2). Catalysed by phosphoglucomutase: Pgm1 (101711743); phosphoglucomutase / phosphopentomutase: Pgm2 (101712721).
Step 3: D-Glucose 1-phosphate => UDP-glucose. UTP + D-Glucose 1-phosphate <=> Diphosphate + UDP-glucose (R00289, EC 2.7.7.9). Catalysed by UTP--glucose-1-phosphate uridylyltransferase: Ugp2 (101717993).

## Reaction sequence 4
Step 1: D-Mannose => D-Mannose 6-phosphate. ATP + D-Mannose <=> ADP + D-Mannose 6-phosphate (R01326, EC 2.7.1.1). Catalysed by hexokinase: Hk3, Hkdc1, Hk1, Hk2.
Step 2: D-Mannose 6-phosphate <=> D-Mannose 1-phosphate (R01818, EC 5.4.2.8). Catalysed by phosphomannomutase: Pmm1 (101704182), Pmm2 (101713790).
Step 3: D-Mannose 1-phosphate => GDP-mannose. GTP + D-Mannose 1-phosphate <=> Diphosphate + GDP-mannose (R00885, EC 2.7.7.13). Catalysed by mannose-1-phosphate guanylyltransferase: Gmppa (101713073), Gmppb (101716745).

## Reaction sequence 5
Step 1: alpha-D-Galactose => alpha-D-Galactose 1-phosphate. ATP + alpha-D-Galactose <=> ADP + alpha-D-Galactose 1-phosphate (R01092, EC 2.7.1.6). Catalysed by galactokinase: Galk1 (101726464).
Step 2: alpha-D-Galactose 1-phosphate => UDP-alpha-D-galactose. UDP-glucose + alpha-D-Galactose 1-phosphate <=> D-Glucose 1-phosphate + UDP-alpha-D-galactose (R00955, EC 2.7.7.12). Catalysed by UDPglucose--hexose-1-phosphate uridylyltransferase: Galt (101708590).

## Reaction sequence 6
Step 1: GDP-mannose => GDP-4-dehydro-6-deoxy-D-mannose. GDP-mannose <=> GDP-4-dehydro-6-deoxy-D-mannose + H2O (R00888, EC 4.2.1.47). Catalysed by GDPmannose 4,6-dehydratase: Gmds (101703718).
Step 2: GDP-4-dehydro-6-deoxy-D-mannose => GDP-L-fucose. GDP-L-fucose + NADP+ <=> GDP-4-dehydro-6-deoxy-D-mannose + NADPH + H+ (R05692, EC 1.1.1.271). Catalysed by GDP-L-fucose synthase: Gfus (101718494).

## Reaction sequence 7
Step 1: L-Fucose => L-Fucose 1-phosphate. ATP + L-Fucose <=> ADP + L-Fucose 1-phosphate (R03161, EC 2.7.1.52). Catalysed by fucokinase: Fcsk (101722039).
Step 2: L-Fucose 1-phosphate => GDP-L-fucose. GTP + L-Fucose 1-phosphate <=> Diphosphate + GDP-L-fucose (R01951, EC 2.7.7.30). Catalysed by fucose-1-phosphate guanylyltransferase: Fpgt (106009104).

## Reaction sequence 8 (genes listed for only part of it)
Step 1: UDP-glucose => UDP-glucuronate. UDP-glucose + H2O + 2 NAD+ <=> UDP-glucuronate + 2 NADH + 2 H+ (R00286, EC 1.1.1.22). Catalysed by UDPglucose 6-dehydrogenase: Ugdh (101726266).
Step 2: UDP-glucuronate => UDP-D-xylose. UDP-glucuronate <=> UDP-D-xylose + CO2 (R01384, EC 4.1.1.35). Catalysed by UDP-glucuronate decarboxylase: Uxs1 (101721577).
Step 3: UDP-D-xylose <=> UDP-L-arabinose. Reaction R01473. No gene is listed for this step.

## Further reactions
  dTDP-glucose => dTDP-4-oxo-6-deoxy-D-glucose. dTDP-glucose <=> dTDP-4-oxo-6-deoxy-D-glucose + H2O (R06513, EC 4.2.1.46). Catalysed by dTDP-glucose 4,6-dehydratase: Tgds (101703030).
  D-Fructose 6-phosphate <=> D-Mannose 6-phosphate. D-Mannose 6-phosphate <=> D-Fructose 6-phosphate (R00772, EC 5.3.1.8). Catalysed by mannose-6-phosphate isomerase: Mpi (101711803).
  N-Acetyl-alpha-D-galactosamine 1-phosphate => UDP-N-acetyl-D-galactosamine. UTP + N-Acetyl-alpha-D-galactosamine 1-phosphate <=> Diphosphate + UDP-N-acetyl-D-galactosamine (R10183, EC 2.7.7.83). Catalysed by UDP-N-acetylglucosamine/UDP-N-acetylgalactosamine diphosphorylase: Uap1, Uap1l1.
  D-Mannose 6-phosphate => 3-Deoxy-D-glycero-D-galacto-non-2-ulopyranosonate 9-phosphate. Phosphoenolpyruvate + D-Mannose 6-phosphate + H2O <=> 3-Deoxy-D-glycero-D-galacto-non-2-ulopyranosonate 9-phosphate + Orthophosphate (R11439, EC 2.5.1.132). Catalysed by sialic acid synthase: Nans.
  3-Deoxy-D-glycero-D-galacto-non-2-ulopyranosonate => CMP-3-deoxy-D-glycero-D-galacto-non-2-ulopyranosonate. CTP + 3-Deoxy-D-glycero-D-galacto-non-2-ulopyranosonate <=> Diphosphate + CMP-3-deoxy-D-glycero-D-galacto-non-2-ulopyranosonate (R11441, EC 2.7.7.92). Catalysed by N-acylneuraminate/3-deoxy-D-glycero-D-galacto-nononate cytidylyltransferase: Cmas.
  myo-Inositol => D-Glucuronate. myo-Inositol + Oxygen <=> D-Glucuronate + H2O (R01184, EC 1.13.99.1). Catalysed by inositol oxygenase: Miox (101700386).
  N-Acetyl-D-glucosamine => N-Acetyl-D-glucosamine 6-phosphate. ATP + N-Acetyl-D-glucosamine <=> ADP + N-Acetyl-D-glucosamine 6-phosphate (R01201, EC 2.7.1.59). Catalysed by N-acetylglucosamine kinase: Nagk (101719840).
  UDP-glucose <=> UDP-alpha-D-galactose (R00291, EC 5.1.3.2). Catalysed by UDP-glucose 4-epimerase: Gale (101714632).
  alpha-D-Glucose 6-phosphate <=> D-Fructose 6-phosphate (R13199, EC 5.3.1.9). Catalysed by glucose-6-phosphate isomerase: Gpi (101720720).
  D-Fructose => D-Fructose 6-phosphate. ATP + D-Fructose <=> ADP + D-Fructose 6-phosphate (R00760, EC 2.7.1.1). Catalysed by hexokinase: Hk3, Hkdc1, Hk1, Hk2.
  D-Glucosamine => D-Glucosamine 6-phosphate. ATP + D-Glucosamine <=> ADP + D-Glucosamine 6-phosphate (R01961, EC 2.7.1.1). Catalysed by hexokinase: Hk3, Hkdc1, Hk1, Hk2.
  N-Acetyl-D-galactosamine => N-Acetyl-alpha-D-galactosamine 1-phosphate. N-Acetyl-D-galactosamine + ATP <=> N-Acetyl-alpha-D-galactosamine 1-phosphate + ADP (R08967, EC 2.7.1.157). Catalysed by N-acetylgalactosamine kinase: Galk2 (101714414).

The pathway described above: Biosynthesis of nucleotide sugars - Heterocephalus glaber (naked mole-rat)
KEGG pathway hgl01250
Class: Pathway map

## Modules complete in this genome
  UDP-Glc biosynthesis, Glc => UDP-Glc (M00549)
  UDP-Gal biosynthesis, Gal => UDP-Gal (M00554)
  UDP-GlcNAc biosynthesis, eukaryotes, Fru-6P => UDP-GlcNAc (M00892)
  CMP-Neu5Ac/Neu5Gc biosynthesis, animals, UDP-GlcNAc => CMP-Neu5Ac => CMP-Neu5Gc (M00955)
  GDP-L-Fuc biosynthesis, GDP-Man => GDP-L-Fuc (M01016)
  UDP-GlcNAc biosynthesis, GlcNAc => UDP-GlcNAc (M01003)
  GDP-Man biosynthesis, Man => GDP-Man (M01015)
  GDP-L-Fuc biosynthesis, L-Fuc => GDP-L-Fuc (M01001)
  GDP-Man biosynthesis, Fru-6P => GDP-Man (M01000)
